L-alanine degradation II (to D-lactate) in Brevundimonas naejangsanensis
Subsystem of Brevundimonas-naejangsanensis (paromita98/RECONSTRUCTION-OF-GENOME-SCALE-METABOLIC-MODEL), a genome-scale metabolic model of Brevundimonas naejangsanensis. It holds 3 reactions.

- NAD + D-Lactate <=> H+ + Pyruvate + NADH in the cytosol. (R)-Lactate:NAD+ oxidoreductase (EC 1.1.1.28), no gene assigned.
- 2-Oxoglutarate + L-Alanine <=> Pyruvate + L-Glutamate in the cytosol. L-Alanine:2-oxoglutarate aminotransferase (EC 2.6.1.2), no gene assigned.
- H2O + NAD + L-Glutamate <=> H+ + NH3 + NADH + 2-Oxoglutarate in the cytosol. L-Glutamate:NAD+ oxidoreductase (deaminating) (EC 1.4.1.3), no gene assigned.